Propanoate metabolism - Dehalococcoides mccartyi VS
KEGG pathway dev00640
Organism: Dehalococcoides mccartyi VS (Prokaryotes > Bacteria > Chloroflexota > Dehalococcoides)
The steps and any description are KEGG's general ones. This genome's genes are matched to them by orthology.
Class: Metabolism > Carbohydrate metabolism

Reactions:
Propanoyl-CoA <=> Propionyladenylate. Propionyladenylate + CoA <=> AMP + Propanoyl-CoA (R00926, EC 6.2.1.1). Catalysed by acetyl-CoA synthetase: acs (DhcVS_992).
Propionyladenylate <=> Propanoate. ATP + Propanoate <=> Diphosphate + Propionyladenylate (R01354, EC 6.2.1.1). Catalysed by acetyl-CoA synthetase: acs.
Propanoyl-CoA => 2-Oxobutanoate. 2 Oxidized ferredoxin + 2-Oxobutanoate + CoA <=> 2 Reduced ferredoxin + Propanoyl-CoA + CO2 + 2 H+ (R01199, EC 1.2.7.1). Catalysed by pyruvate ferredoxin oxidoreductase alpha subunit: porA (DhcVS_632); pyruvate ferredoxin oxidoreductase beta subunit: porB (DhcVS_633); pyruvate ferredoxin oxidoreductase delta subunit: porD (DhcVS_631); pyruvate ferredoxin oxidoreductase gamma subunit: porG (DhcVS_630).
Glycerone phosphate => Methylglyoxal. Glycerone phosphate <=> Methylglyoxal + Orthophosphate (R01016, EC 4.2.3.3). Catalysed by methylglyoxal synthase: mgsA (DhcVS_145), DhcVS_1454.
